Latilactobacillus_curvatus_ELA214117__testmultiplegenomes.RAST.fbamodel (TheMEMOLab/SalmonMicrobialGenomeAtlas_SMGA): Starch and sucrose metabolism
Organism: Latilactobacillus curvatus
5 reactions and 7 genes.
The model file names no subsystems; reactions are grouped by the subsystem or pathway that their identifiers have in BiGG, VMH, KEGG or MetaCyc, so a group may be only a fragment of its pathway.

reaction | equation | compartment | EC | gene rule | PMID
alpha,alpha-Trehalose:orthophosphate beta-D-glucosyltransferase | Phosphate + TRHL <-> D-Glucose + beta-D-Glucose 1-phosphate | cytosol_0 | 2.4.1.64 | Latilactobacillus_curvatus_ELA214117__testmultiplegenomes.RAST.CDS.1563 | -
Maltose phosphate 1 beta D glucosyltransferase | Phosphate + Maltose <-> D-Glucose + beta-D-Glucose 1-phosphate | cytosol_0 | 2.4.1.8 | Latilactobacillus_curvatus_ELA214117__testmultiplegenomes.RAST.CDS.1563 | -
alpha,alpha-Trehalose-6-phosphate phosphoglucohydrolase | H2O + Trehalose 6-phosphate <-> D-Glucose + D-glucose-6-phosphate | cytosol_0 | 3.2.1.122, 3.2.1.93 | Latilactobacillus_curvatus_ELA214117__testmultiplegenomes.RAST.CDS.248 | -
beta-D-Glucose 1-phosphate 1,6-phosphomutase | beta-D-Glucose 1-phosphate <-> beta-D-Glucose 6-phosphate | cytosol_0 | 5.4.2.6 | Latilactobacillus_curvatus_ELA214117__testmultiplegenomes.RAST.CDS.1564 | -
cellobiose glucohydrolase | H2O + CELB -> 2 D-Glucose | cytosol_0 | 3.2.1.21, 3.2.1.74 | Latilactobacillus_curvatus_ELA214117__testmultiplegenomes.RAST.CDS.866 or Latilactobacillus_curvatus_ELA214117__testmultiplegenomes.RAST.CDS.867 or Latilactobacillus_curvatus_ELA214117__testmultiplegenomes.RAST.CDS.868 or Latilactobacillus_curvatus_ELA214117__testmultiplegenomes.RAST.CDS.279 | -

Genes: Latilactobacillus_curvatus_ELA214117__testmultiplegenomes.RAST.CDS.1563, Latilactobacillus_curvatus_ELA214117__testmultiplegenomes.RAST.CDS.1564, Latilactobacillus_curvatus_ELA214117__testmultiplegenomes.RAST.CDS.248, Latilactobacillus_curvatus_ELA214117__testmultiplegenomes.RAST.CDS.866, Latilactobacillus_curvatus_ELA214117__testmultiplegenomes.RAST.CDS.867, Latilactobacillus_curvatus_ELA214117__testmultiplegenomes.RAST.CDS.868, Latilactobacillus_curvatus_ELA214117__testmultiplegenomes.RAST.CDS.279